2702.513 (emmamglass/bacterialvaginosis_interactions): Nicotinate and nicotinamide metabolism
Organism: Gardnerella vaginalis
8 reactions and 9 genes.
The model file names no subsystems; reactions are grouped by the subsystem or pathway that their identifiers have in BiGG, VMH, KEGG or MetaCyc, so a group may be only a fragment of its pathway.
Gene identifiers with a prefix, such as gva:HMPREF0424_1022, appear to be sequence matches in KEGG and can belong to other species.

- Nicotinamide ribonucleotide + H2O <=> Nicotinate ribonucleotide + NH3 in the cytosol. Nicotinamide-D-ribonucleotide amidohydrolase (EC 3.5.1.42), encoded by gva:HMPREF0424_1022.
- ATP + Nicotinate ribonucleotide => PPi + Deamido-NAD in the cytosol. Atp:Nicotinamide-Nucleotide Adenylyltransferase, Nucleus (EC 2.7.7.1, 2.7.7.18), encoded by gva:HMPREF0424_1016 or mul:MUL_3692.
- Deamido-NAD + H2O + ATP + L-Glutamine => NAD + PPi + AMP + L-Glutamate + 2 H+ in the cytosol. Nad(+) Synthase (Glutamine-Hydrolysing) (EC 6.3.5.1), encoded by gva:HMPREF0424_0887.
- NAD + ATP <=> NADP + ADP + H+ in the cytosol. Rxnbwi-19.X (EC 2.7.1.23), encoded by gvg:HMPREF0421_20594.
- N-Ribosylnicotinamide + H2O => Nicotinamide + beta-D-Ribofuranose + H+ in the cytosol. N-ribosylnicotinamide ribohydrolase (EC 3.2.2.-, 3.2.2.1), encoded by gvh:HMPREF9231_0670 or gvg:HMPREF0421_21146 or gva:HMPREF0424_0577.
- H2O + Nicotinamide <=> Niacin + NH3 in the cytosol. Nicotinamidase (EC 3.5.1.19, 3.5.1.4), encoded by svi:Svir_29250.
- ATP + Nicotinamide ribonucleotide <=> NAD + PPi in the cytosol. Atp:Nicotinamide-Nucleotide Adenylyltransferase, Nucleus (EC 2.7.7.1, 2.7.7.18), encoded by gva:HMPREF0424_1016 or mul:MUL_3692.
- Quinolinate + H+ + PRPP => CO2 + PPi + Nicotinate ribonucleotide in the cytosol. Nicotinate-Nucleotide Pyrophosphorylase [Carboxylating] (EC 2.4.2.19), no gene assigned.

Genes: gva:HMPREF0424_1022, gvg:HMPREF0421_20594, gvh:HMPREF9231_0670, gvg:HMPREF0421_21146, gva:HMPREF0424_0577, svi:Svir_29250, gva:HMPREF0424_0887, gva:HMPREF0424_1016, mul:MUL_3692